One subsystem of SRR9206014.asm1 (Gibbons-Lab/2021_microbiome_course_data), a genome-scale metabolic model of an organism or community that the file does not name: 6 reactions and 6 genes.
The model file names no subsystems; reactions are grouped by the subsystem or pathway that their identifiers have in BiGG, VMH, KEGG or MetaCyc, so a group may be only a fragment of its pathway.

- 4-Aminobutanoate [periplasm] + ATP [cytosol] + H2O [cytosol] => 4-Aminobutanoate [cytosol] + ADP [cytosol] + H+ [cytosol] + Phosphate [cytosol]. GABA transport via ABC system  periplasm, encoded by k141_42_12.
- L-alanine-L-glutamate [periplasm] + ATP [cytosol] + H2O [cytosol] => L-alanine-L-glutamate [cytosol] + ADP [cytosol] + H+ [cytosol] + Phosphate [cytosol]. L Alaninylglutamate  LalaLglu  transport via ABC system  periplasm, encoded by k141_42_288.
- ATP [cytosol] + L-Carnosine [periplasm] + H2O [cytosol] => ADP [cytosol] + L-Carnosine [cytosol] + H+ [cytosol] + Phosphate [cytosol]. Carnosine transport via ABC system  periplasm, encoded by k141_42_288.
- ATP [cytosol] + H2O [cytosol] + Phenylacetaldehyde [periplasm] => ADP [cytosol] + H+ [cytosol] + Phenylacetaldehyde [cytosol] + Phosphate [cytosol]. Phenylacetaldehyde transport via ABC system  periplasm, encoded by k141_39_6.
- ATP [cytosol] + H2O [cytosol] + Siroheme [periplasm] => ADP [cytosol] + H+ [cytosol] + Phosphate [cytosol] + Siroheme [cytosol]. Siroheme transport via ABC system  periplasm to cytosol, encoded by k141_16_61 and k141_38_4.
- ATP [cytosol] + H2O [cytosol] + Urea [periplasm] => ADP [cytosol] + H+ [cytosol] + Phosphate [cytosol] + Urea [cytosol]. Urea transport via ABC system (periplasm), encoded by k141_9_42. Rhea 32803, 32804; MetaNetX MNXR105155.

Genes: k141_42_12, k141_42_288, k141_39_6, k141_16_61, k141_38_4, k141_9_42

Subsystem: Transport, ABC system